A KEGG organism pathway
Organism: Ensifer aridi (Prokaryotes > Bacteria > Alphaproteobacteria > Ensifer)
The steps and any description are KEGG's general ones. This genome's genes are matched to them by orthology.
Only part of this genome's gene assignments is listed here.

## Reaction sequence 1
1. Acetyl-[acyl-carrier protein] + Malonyl-[acyl-carrier protein] => Acetoacetyl-[acp]. Acetyl-[acyl-carrier protein] + Malonyl-[acyl-carrier protein] <=> Acetoacetyl-[acp] + CO2 + Acyl-carrier protein (R04355, EC 2.3.1.179, 2.3.1.41). Catalysed by 3-oxoacyl-[acyl-carrier-protein] synthase I: fabB (ACEP9W_12870); 3-oxoacyl-[acyl-carrier-protein] synthase II: ACEP9W_03660.
2. Acetoacetyl-[acp] => (3R)-3-Hydroxybutanoyl-[acyl-carrier protein]. (3R)-3-Hydroxybutanoyl-[acyl-carrier protein] + NADP+ <=> Acetoacetyl-[acp] + NADPH + H+ (R04533, EC 1.1.1.100). Catalysed by 3-oxoacyl-[acyl-carrier protein] reductase: ACEP9W_02510, fabG (ACEP9W_08255), ACEP9W_15560.
3. (3R)-3-Hydroxybutanoyl-[acyl-carrier protein] => But-2-enoyl-[acyl-carrier protein]. (3R)-3-Hydroxybutanoyl-[acyl-carrier protein] <=> But-2-enoyl-[acyl-carrier protein] + H2O (R04428, EC 4.2.1.59). Catalysed by 3-hydroxyacyl-[acyl-carrier protein] dehydratase / trans-2-decenoyl-[acyl-carrier protein] isomerase: fabA (ACEP9W_12865).
4. But-2-enoyl-[acyl-carrier protein] => Butyryl-[acp]. Butyryl-[acp] + NAD+ <=> But-2-enoyl-[acyl-carrier protein] + NADH + H+ (R04429, EC 1.3.1.9). Catalysed by enoyl-[acyl-carrier protein] reductase I: fabI (ACEP9W_09505), fabI (ACEP9W_12875). Alternatively: Butyryl-[acp] + NADP+ <=> But-2-enoyl-[acyl-carrier protein] + NADPH + H+ (R04430, EC 1.3.1.10). Catalysed by enoyl-[acyl-carrier protein] reductase I: fabI.
5. Butyryl-[acp] + Malonyl-[acyl-carrier protein] => 3-Oxohexanoyl-[acp]. Butyryl-[acp] + Malonyl-[acyl-carrier protein] <=> 3-Oxohexanoyl-[acp] + CO2 + Acyl-carrier protein (R04952, EC 2.3.1.179, 2.3.1.41). Catalysed by 3-oxoacyl-[acyl-carrier-protein] synthase I: fabB; 3-oxoacyl-[acyl-carrier-protein] synthase II: ACEP9W_03660.
6. 3-Oxohexanoyl-[acp] => (3R)-3-Hydroxyhexanoyl-[acyl-carrier protein]. (3R)-3-Hydroxyhexanoyl-[acyl-carrier protein] + NADP+ <=> 3-Oxohexanoyl-[acp] + NADPH + H+ (R04953, EC 1.1.1.100). Catalysed by 3-oxoacyl-[acyl-carrier protein] reductase: ACEP9W_02510, fabG, ACEP9W_15560.
7. (3R)-3-Hydroxyhexanoyl-[acyl-carrier protein] => trans-Hex-2-enoyl-[acp]. (3R)-3-Hydroxyhexanoyl-[acyl-carrier protein] <=> trans-Hex-2-enoyl-[acp] + H2O (R04954, EC 4.2.1.59). Catalysed by 3-hydroxyacyl-[acyl-carrier protein] dehydratase / trans-2-decenoyl-[acyl-carrier protein] isomerase: fabA.
8. trans-Hex-2-enoyl-[acp] => Hexanoyl-[acp]. Hexanoyl-[acp] + NAD+ <=> trans-Hex-2-enoyl-[acp] + NADH + H+ (R04955, EC 1.3.1.9). Catalysed by enoyl-[acyl-carrier protein] reductase I: fabI. Alternatively: Hexanoyl-[acp] + NADP+ <=> trans-Hex-2-enoyl-[acp] + NADPH + H+ (R04956, EC 1.3.1.10). Catalysed by enoyl-[acyl-carrier protein] reductase I: fabI.
9. Hexanoyl-[acp] + Malonyl-[acyl-carrier protein] => 3-Oxooctanoyl-[acp]. Hexanoyl-[acp] + Malonyl-[acyl-carrier protein] <=> 3-Oxooctanoyl-[acp] + CO2 + Acyl-carrier protein (R04957, EC 2.3.1.179, 2.3.1.41). Catalysed by 3-oxoacyl-[acyl-carrier-protein] synthase I: fabB; 3-oxoacyl-[acyl-carrier-protein] synthase II: ACEP9W_03660.
10. 3-Oxooctanoyl-[acp] => (3R)-3-Hydroxyoctanoyl-[acyl-carrier protein]. (3R)-3-Hydroxyoctanoyl-[acyl-carrier protein] + NADP+ <=> 3-Oxooctanoyl-[acp] + NADPH + H+ (R04536, EC 1.1.1.100). Catalysed by 3-oxoacyl-[acyl-carrier protein] reductase: ACEP9W_02510, fabG, ACEP9W_15560.
11. (3R)-3-Hydroxyoctanoyl-[acyl-carrier protein] => trans-Oct-2-enoyl-[acp]. (3R)-3-Hydroxyoctanoyl-[acyl-carrier protein] <=> trans-Oct-2-enoyl-[acp] + H2O (R04537, EC 4.2.1.59). Catalysed by 3-hydroxyacyl-[acyl-carrier protein] dehydratase / trans-2-decenoyl-[acyl-carrier protein] isomerase: fabA.
12. trans-Oct-2-enoyl-[acp] => Octanoyl-[acp]. Octanoyl-[acp] + NAD+ <=> trans-Oct-2-enoyl-[acp] + NADH + H+ (R04958, EC 1.3.1.9). Catalysed by enoyl-[acyl-carrier protein] reductase I: fabI. Alternatively: Octanoyl-[acp] + NADP+ <=> trans-Oct-2-enoyl-[acp] + NADPH + H+ (R04959, EC 1.3.1.10). Catalysed by enoyl-[acyl-carrier protein] reductase I: fabI.
13. Octanoyl-[acp] + Malonyl-[acyl-carrier protein] => 3-Oxodecanoyl-[acp]. Octanoyl-[acp] + Malonyl-[acyl-carrier protein] <=> 3-Oxodecanoyl-[acp] + CO2 + Acyl-carrier protein (R04960, EC 2.3.1.179, 2.3.1.41). Catalysed by 3-oxoacyl-[acyl-carrier-protein] synthase I: fabB; 3-oxoacyl-[acyl-carrier-protein] synthase II: ACEP9W_03660.
14. 3-Oxodecanoyl-[acp] => (3R)-3-Hydroxydecanoyl-[acyl-carrier protein]. (3R)-3-Hydroxydecanoyl-[acyl-carrier protein] + NADP+ <=> 3-Oxodecanoyl-[acp] + NADPH (R04534, EC 1.1.1.100). Catalysed by 3-oxoacyl-[acyl-carrier protein] reductase: ACEP9W_02510, fabG, ACEP9W_15560.
15. (3R)-3-Hydroxydecanoyl-[acyl-carrier protein] => trans-Dec-2-enoyl-[acp]. (3R)-3-Hydroxydecanoyl-[acyl-carrier protein] <=> trans-Dec-2-enoyl-[acp] + H2O (R04535, EC 4.2.1.59). Catalysed by 3-hydroxyacyl-[acyl-carrier protein] dehydratase / trans-2-decenoyl-[acyl-carrier protein] isomerase: fabA.
16. trans-Dec-2-enoyl-[acp] => Decanoyl-[acp]. Decanoyl-[acp] + NAD+ <=> trans-Dec-2-enoyl-[acp] + NADH + H+ (R04961, EC 1.3.1.9). Catalysed by enoyl-[acyl-carrier protein] reductase I: fabI. Alternatively: Decanoyl-[acp] + NADP+ <=> trans-Dec-2-enoyl-[acp] + NADPH + H+ (R04962, EC 1.3.1.10). Catalysed by enoyl-[acyl-carrier protein] reductase I: fabI.
17. Decanoyl-[acp] + Malonyl-[acyl-carrier protein] => 3-Oxododecanoyl-[acp]. Decanoyl-[acp] + Malonyl-[acyl-carrier protein] <=> 3-Oxododecanoyl-[acp] + CO2 + Acyl-carrier protein (R04963, EC 2.3.1.179, 2.3.1.41). Catalysed by 3-oxoacyl-[acyl-carrier-protein] synthase I: fabB; 3-oxoacyl-[acyl-carrier-protein] synthase II: ACEP9W_03660.
18. 3-Oxododecanoyl-[acp] => (3R)-3-Hydroxydodecanoyl-[acyl-carrier protein]. (3R)-3-Hydroxydodecanoyl-[acyl-carrier protein] + NADP+ <=> 3-Oxododecanoyl-[acp] + NADPH + H+ (R04964, EC 1.1.1.100). Catalysed by 3-oxoacyl-[acyl-carrier protein] reductase: ACEP9W_02510, fabG, ACEP9W_15560.
19. (3R)-3-Hydroxydodecanoyl-[acyl-carrier protein] => trans-Dodec-2-enoyl-[acp]. (3R)-3-Hydroxydodecanoyl-[acyl-carrier protein] <=> trans-Dodec-2-enoyl-[acp] + H2O (R04965, EC 4.2.1.59). Catalysed by 3-hydroxyacyl-[acyl-carrier protein] dehydratase / trans-2-decenoyl-[acyl-carrier protein] isomerase: fabA.
20. trans-Dodec-2-enoyl-[acp] => Dodecanoyl-[acyl-carrier protein]. Dodecanoyl-[acyl-carrier protein] + NAD+ <=> trans-Dodec-2-enoyl-[acp] + NADH + H+ (R04724, EC 1.3.1.9). Catalysed by enoyl-[acyl-carrier protein] reductase I: fabI. Alternatively: Dodecanoyl-[acyl-carrier protein] + NADP+ <=> trans-Dodec-2-enoyl-[acp] + NADPH + H+ (R04725, EC 1.3.1.10). Catalysed by enoyl-[acyl-carrier protein] reductase I: fabI.
21. Dodecanoyl-[acyl-carrier protein] + Malonyl-[acyl-carrier protein] => 3-Oxotetradecanoyl-[acp]. Dodecanoyl-[acyl-carrier protein] + Malonyl-[acyl-carrier protein] <=> 3-Oxotetradecanoyl-[acp] + CO2 + Acyl-carrier protein (R04726, EC 2.3.1.179, 2.3.1.41). Catalysed by 3-oxoacyl-[acyl-carrier-protein] synthase I: fabB; 3-oxoacyl-[acyl-carrier-protein] synthase II: ACEP9W_03660.
22. 3-Oxotetradecanoyl-[acp] => (3R)-3-Hydroxytetradecanoyl-[acyl-carrier protein]. (3R)-3-Hydroxytetradecanoyl-[acyl-carrier protein] + NADP+ <=> 3-Oxotetradecanoyl-[acp] + NADPH + H+ (R04566, EC 1.1.1.100). Catalysed by 3-oxoacyl-[acyl-carrier protein] reductase: ACEP9W_02510, fabG, ACEP9W_15560.
23. (3R)-3-Hydroxytetradecanoyl-[acyl-carrier protein] => trans-Tetradec-2-enoyl-[acp]. (3R)-3-Hydroxytetradecanoyl-[acyl-carrier protein] <=> trans-Tetradec-2-enoyl-[acp] + H2O (R04568, EC 4.2.1.59). Catalysed by 3-hydroxyacyl-[acyl-carrier protein] dehydratase / trans-2-decenoyl-[acyl-carrier protein] isomerase: fabA.
24. trans-Tetradec-2-enoyl-[acp] => Tetradecanoyl-[acp]. Tetradecanoyl-[acp] + NAD+ <=> trans-Tetradec-2-enoyl-[acp] + NADH + H+ (R04966, EC 1.3.1.9). Catalysed by enoyl-[acyl-carrier protein] reductase I: fabI. Alternatively: Tetradecanoyl-[acp] + NADP+ <=> trans-Tetradec-2-enoyl-[acp] + NADPH + H+ (R04967, EC 1.3.1.10). Catalysed by enoyl-[acyl-carrier protein] reductase I: fabI.
25. Tetradecanoyl-[acp] + Malonyl-[acyl-carrier protein] => 3-Oxohexadecanoyl-[acp]. Tetradecanoyl-[acp] + Malonyl-[acyl-carrier protein] <=> 3-Oxohexadecanoyl-[acp] + CO2 + Acyl-carrier protein (R04968, EC 2.3.1.179, 2.3.1.41). Catalysed by 3-oxoacyl-[acyl-carrier-protein] synthase I: fabB; 3-oxoacyl-[acyl-carrier-protein] synthase II: ACEP9W_03660.
26. 3-Oxohexadecanoyl-[acp] => (3R)-3-Hydroxypalmitoyl-[acyl-carrier protein]. (3R)-3-Hydroxypalmitoyl-[acyl-carrier protein] + NADP+ <=> 3-Oxohexadecanoyl-[acp] + NADPH + H+ (R04543, EC 1.1.1.100). Catalysed by 3-oxoacyl-[acyl-carrier protein] reductase: ACEP9W_02510, fabG, ACEP9W_15560.
27. (3R)-3-Hydroxypalmitoyl-[acyl-carrier protein] => trans-Hexadec-2-enoyl-[acp]. (3R)-3-Hydroxypalmitoyl-[acyl-carrier protein] <=> trans-Hexadec-2-enoyl-[acp] + H2O (R04544, EC 4.2.1.59). Catalysed by 3-hydroxyacyl-[acyl-carrier protein] dehydratase / trans-2-decenoyl-[acyl-carrier protein] isomerase: fabA.
28. trans-Hexadec-2-enoyl-[acp] => Hexadecanoyl-[acp]. Hexadecanoyl-[acp] + NAD+ <=> trans-Hexadec-2-enoyl-[acp] + NADH + H+ (R04969, EC 1.3.1.9). Catalysed by enoyl-[acyl-carrier protein] reductase I: fabI. Alternatively: Hexadecanoyl-[acp] + NADP+ <=> trans-Hexadec-2-enoyl-[acp] + NADPH + H+ (R04970, EC 1.3.1.10). Catalysed by enoyl-[acyl-carrier protein] reductase I: fabI.

## Further reactions
- Palmitoyl-CoA => trans-Hexadec-2-enoyl-CoA. Palmitoyl-CoA + FAD <=> trans-Hexadec-2-enoyl-CoA + FADH2 (R01279, EC 1.3.8.7). Catalysed by acyl-CoA dehydrogenase: ACEP9W_02045.
- trans-Hexadec-2-enoyl-CoA <=> (S)-3-Hydroxyhexadecanoyl-CoA. (S)-3-Hydroxyhexadecanoyl-CoA <=> trans-Hexadec-2-enoyl-CoA + H2O (R04738, EC 4.2.1.17). Catalysed by enoyl-CoA hydratase: ACEP9W_12185.
- Tetradecanoyl-CoA => trans-Tetradec-2-enoyl-CoA. Tetradecanoyl-CoA + FAD <=> trans-Tetradec-2-enoyl-CoA + FADH2 (R03990, EC 1.3.8.7). Catalysed by acyl-CoA dehydrogenase: ACEP9W_02045.
- trans-Tetradec-2-enoyl-CoA <=> (S)-3-Hydroxytetradecanoyl-CoA. (S)-3-Hydroxytetradecanoyl-CoA <=> trans-Tetradec-2-enoyl-CoA + H2O (R04740, EC 4.2.1.17). Catalysed by enoyl-CoA hydratase: ACEP9W_12185.
- Lauroyl-CoA => 2-trans-Dodecenoyl-CoA. Lauroyl-CoA + FAD <=> 2-trans-Dodecenoyl-CoA + FADH2 (R03857, EC 1.3.8.7). Catalysed by acyl-CoA dehydrogenase: ACEP9W_02045.
- 2-trans-Dodecenoyl-CoA <=> (S)-3-Hydroxydodecanoyl-CoA. (S)-3-Hydroxydodecanoyl-CoA <=> 2-trans-Dodecenoyl-CoA + H2O (R04170, EC 4.2.1.17). Catalysed by enoyl-CoA hydratase: ACEP9W_12185.
- Decanoyl-CoA => trans-Dec-2-enoyl-CoA. Decanoyl-CoA + FAD <=> trans-Dec-2-enoyl-CoA + FADH2 (R04754, EC 1.3.8.7). Catalysed by acyl-CoA dehydrogenase: ACEP9W_02045.
- trans-Dec-2-enoyl-CoA <=> (S)-Hydroxydecanoyl-CoA. (S)-Hydroxydecanoyl-CoA <=> trans-Dec-2-enoyl-CoA + H2O (R04744, EC 4.2.1.17). Catalysed by enoyl-CoA hydratase: ACEP9W_12185.
- Octanoyl-CoA => trans-Oct-2-enoyl-CoA. Octanoyl-CoA + FAD <=> trans-Oct-2-enoyl-CoA + FADH2 (R03777, EC 1.3.8.7). Catalysed by acyl-CoA dehydrogenase: ACEP9W_02045.
- trans-Oct-2-enoyl-CoA <=> (S)-3-Hydroxyoctanoyl-CoA. (S)-3-Hydroxyoctanoyl-CoA <=> trans-Oct-2-enoyl-CoA + H2O (R04746, EC 4.2.1.17). Catalysed by enoyl-CoA hydratase: ACEP9W_12185.
- Hexanoyl-CoA => trans-Hex-2-enoyl-CoA. Hexanoyl-CoA + FAD <=> trans-Hex-2-enoyl-CoA + FADH2 (R04751, EC 1.3.8.7). Catalysed by acyl-CoA dehydrogenase: ACEP9W_02045.
- trans-Hex-2-enoyl-CoA <=> (S)-Hydroxyhexanoyl-CoA. (S)-Hydroxyhexanoyl-CoA <=> trans-Hex-2-enoyl-CoA + H2O (R04749, EC 4.2.1.17). Catalysed by enoyl-CoA hydratase: ACEP9W_12185.
- Butanoyl-CoA <=> Crotonoyl-CoA. Butanoyl-CoA + FAD <=> FADH2 + Crotonoyl-CoA (R01175, EC 1.3.8.7). Catalysed by acyl-CoA dehydrogenase: ACEP9W_02045.
- Crotonoyl-CoA <=> (S)-3-Hydroxybutanoyl-CoA. (S)-3-Hydroxybutanoyl-CoA <=> Crotonoyl-CoA + H2O (R03026, EC 4.2.1.17). Catalysed by enoyl-CoA hydratase: ACEP9W_12185.
- Acetyl-CoA => Malonyl-CoA. ATP + Acetyl-CoA + HCO3- <=> ADP + Orthophosphate + Malonyl-CoA (R00742, EC 6.4.1.2). Catalysed by acetyl-CoA carboxylase, biotin carboxylase subunit: accC (ACEP9W_07315); acetyl-CoA carboxylase carboxyl transferase subunit beta: accD (ACEP9W_14005); acetyl-CoA carboxylase biotin carboxyl carrier protein: accB (ACEP9W_07310); acetyl-CoA/propionyl-CoA/long-chain acyl-CoA carboxylase, biotin carboxylase, biotin carboxyl carrier protein: ACEP9W_24410.
- Malonyl-CoA => Malonyl-[acyl-carrier protein]. Malonyl-CoA + Acyl-carrier protein <=> CoA + Malonyl-[acyl-carrier protein] (R01626, EC 2.3.1.39). Catalysed by [acyl-carrier-protein] S-malonyltransferase: fabD (ACEP9W_08260).
- Hexadecanoic acid => Palmitoyl-CoA. ATP + Hexadecanoic acid + CoA <=> AMP + Palmitoyl-CoA + Diphosphate (R01280, EC 6.2.1.3). Catalysed by long-chain-fatty-acid---CoA ligase: ACEP9W_11570.
- Hexadecanoyl-[acp] => 3-Oxostearoyl-[acp]. Hexadecanoyl-[acp] + Malonyl-[acyl-carrier protein] <=> 3-Oxostearoyl-[acp] + Acyl-carrier protein + CO2 (R07762, EC 2.3.1.179, 2.3.1.41). Catalysed by 3-oxoacyl-[acyl-carrier-protein] synthase I: fabB; 3-oxoacyl-[acyl-carrier-protein] synthase II: ACEP9W_03660.
- 3-Oxostearoyl-[acp] => (3R)-3-Hydroxyoctadecanoyl-[acyl-carrier protein]. 3-Oxostearoyl-[acp] + NADPH + H+ <=> (3R)-3-Hydroxyoctadecanoyl-[acyl-carrier protein] + NADP+ (R07763, EC 1.1.1.100). Catalysed by 3-oxoacyl-[acyl-carrier protein] reductase: ACEP9W_02510, fabG, ACEP9W_15560.
- (2E)-Octadecenoyl-[acp] => Octadecanoyl-[acyl-carrier protein]. (2E)-Octadecenoyl-[acp] + NADH + H+ <=> Octadecanoyl-[acyl-carrier protein] + NAD+ (R07765, EC 1.3.1.9). Catalysed by enoyl-[acyl-carrier protein] reductase I: fabI.

This pathway is Fatty acid metabolism - Ensifer aridi.
KEGG pathway eaw01212
Class: Pathway map

## Modules complete in this genome
- beta-Oxidation, acyl-CoA synthesis (M00086)
- Fatty acid biosynthesis, elongation (M00083)
